A KEGG organism pathway
Organism: Bradyrhizobium pachyrhizi (Prokaryotes > Bacteria > Alphaproteobacteria > Bradyrhizobium) (part 10 of 10)
Projected from a reference pathway through KEGG orthologs, so not all of it need apply to this organism.

Further reactions
  3-Mercaptolactate <=> Mercaptopyruvate. 3-Mercaptolactate + NAD+ <=> Mercaptopyruvate + NADH + H+ (R03104, EC 1.1.1.27). Catalysed by L-lactate dehydrogenase: QA639_13230.
  UDP-N-acetylmuramoyl-L-alanine <=> UDP-N-acetylmuramate. ATP + UDP-N-acetylmuramate + L-Alanine <=> ADP + Orthophosphate + UDP-N-acetylmuramoyl-L-alanine (R03193, EC 6.3.2.8). Catalysed by UDP-N-acetylmuramate--alanine ligase: murC (QA639_31305).
  4-Trimethylammoniobutanal <=> 4-Trimethylammoniobutanoate. 4-Trimethylammoniobutanal + NAD+ + H2O <=> 4-Trimethylammoniobutanoate + NADH + H+ (R03283, EC 1.2.1.3). Catalysed by aldehyde dehydrogenase (NAD+): QA639_06895, QA639_11660, QA639_12970, QA639_14560, QA639_14630.
  3-Hydroxyphenylacetate <=> 3,4-Dihydroxyphenylacetate. 3-Hydroxyphenylacetate + Oxygen + NADH + H+ <=> 3,4-Dihydroxyphenylacetate + NAD+ + H2O (R03299, EC 1.14.14.9). Catalysed by 4-hydroxyphenylacetate 3-monooxygenase: QA639_18065.
  2-Carboxy-2,5-dihydro-5-oxofuran-2-acetate <=> 3-Carboxy-cis,cis-muconate (R03307, EC 5.5.1.2). Catalysed by 3-carboxy-cis,cis-muconate cycloisomerase: QA639_27640, QA639_39875.
  3-Carboxy-cis,cis-muconate <=> 3,4-Dihydroxybenzoate. 3,4-Dihydroxybenzoate + Oxygen <=> 3-Carboxy-cis,cis-muconate (R01631, EC 1.13.11.3). Catalysed by protocatechuate 3,4-dioxygenase, alpha subunit: pcaG (QA639_41175), pcaG (QA639_41235); protocatechuate 3,4-dioxygenase, beta subunit: pcaH (QA639_41180), pcaH (QA639_41240).
  (R)-3-(4-Hydroxyphenyl)lactate <=> 3-(4-Hydroxyphenyl)pyruvate. (R)-3-(4-Hydroxyphenyl)lactate + NAD+ <=> 3-(4-Hydroxyphenyl)pyruvate + NADH + H+ (R03337, EC 1.1.1.237). Catalysed by hydroxycarboxylate dehydrogenase B: QA639_15380.
  (R)-3-(4-Hydroxyphenyl)lactate <=> 3-(4-Hydroxyphenyl)pyruvate. (R)-3-(4-Hydroxyphenyl)lactate + NADP+ <=> 3-(4-Hydroxyphenyl)pyruvate + NADPH + H+ (R03339, EC 1.1.1.237). Catalysed by hydroxycarboxylate dehydrogenase B: QA639_15380.
  2-Carboxy-2,5-dihydro-5-oxofuran-2-acetate <=> 2-Oxo-2,3-dihydrofuran-5-acetate. 2-Carboxy-2,5-dihydro-5-oxofuran-2-acetate <=> 2-Oxo-2,3-dihydrofuran-5-acetate + CO2 (R03470, EC 4.1.1.44). Catalysed by 4-carboxymuconolactone decarboxylase: QA639_03395, QA639_05365, QA639_25950, QA639_27650, QA639_39880, QA639_41435.
  2',3'-Cyclic AMP <=> 3'-AMP. 2',3'-Cyclic AMP + H2O <=> 3'-AMP (R03537, EC 3.1.4.16). Catalysed by 2',3'-cyclic-nucleotide 2'-phosphodiesterase: QA639_36825.
  3'-AMP <=> Adenosine. 3'-AMP + H2O <=> Adenosine + Orthophosphate (R01562, EC 3.1.3.6). Catalysed by 5'/3'-nucleotidase: surE.
  2',3'-Cyclic UMP <=> 3'-UMP. 2',3'-Cyclic UMP + H2O <=> 3'-UMP (R03538, EC 3.1.4.16). Catalysed by 2',3'-cyclic-nucleotide 2'-phosphodiesterase: QA639_36825.
  3'-UMP <=> Uridine. 3'-UMP + H2O <=> Uridine + Orthophosphate (R01877, EC 3.1.3.6). Catalysed by 5'/3'-nucleotidase: surE.
  Cyanate <=> Carbamate. Cyanate + H+ + HCO3- <=> CO2 + Carbamate (R03546, EC 4.2.1.104). Catalysed by cyanate lyase: cynS (QA639_27955).
  Carbamate <=> Carbamoyl phosphate. ATP + Carbamate <=> ADP + Carbamoyl phosphate (R01395, EC 2.7.2.2, 6.3.5.5). Catalysed by carbamate kinase: arcC; carbamoyl-phosphate synthase large subunit: carB, QA639_29510; carbamoyl-phosphate synthase small subunit: carA.
  L-Selenocysteine <=> L-Alanine + Hydrogen selenide. L-Selenocysteine + Reduced acceptor <=> Hydrogen selenide + L-Alanine + Acceptor (R03599, EC 4.4.1.16). Catalysed by cysteine desulfurase / selenocysteine lyase: QA639_20635, QA639_34865.
  Glutaminyl-tRNA <=> L-Glutamine. ATP + L-Glutamine + tRNA(Gln) <=> AMP + Diphosphate + Glutaminyl-tRNA (R03652, EC 6.1.1.18). Catalysed by glutaminyl-tRNA synthetase: QA639_23760.
  Aminoacetone <=> Methylglyoxal. Aminoacetone + H2O + Oxygen <=> Methylglyoxal + Ammonia + Hydrogen peroxide (R02529, EC 1.4.3.21, 1.4.3.4). Catalysed by monoamine oxidase: QA639_01565, QA639_11990; primary-amine oxidase: QA639_17270.
  Phylloquinone <=> Phylloquinol. Phylloquinone + NADH + H+ <=> Phylloquinol + NAD+ (R03816, EC 1.6.5.2). Catalysed by NAD(P)H dehydrogenase (quinone): QA639_11780; NAD(P)H dehydrogenase (quinone): wrbA.
  Glutaminyl-tRNA <=> L-Glutamyl-tRNA(Gln). Glutaminyl-tRNA + L-Glutamate + Orthophosphate + ADP <=> L-Glutamyl-tRNA(Gln) + L-Glutamine + ATP + H2O (R03905, EC 6.3.5.7). Catalysed by aspartyl-tRNA(Asn)/glutamyl-tRNA(Gln) amidotransferase subunit A: QA639_08450, QA639_15290, gatA (QA639_24940), QA639_27285, QA639_39750; aspartyl-tRNA(Asn)/glutamyl-tRNA(Gln) amidotransferase subunit B: gatB (QA639_24925); aspartyl-tRNA(Asn)/glutamyl-tRNA(Gln) amidotransferase subunit C: gatC (QA639_24950).
  2',3'-Cyclic CMP <=> 3'-CMP. 2',3'-Cyclic CMP + H2O <=> 3'-CMP (R03929, EC 3.1.4.16). Catalysed by 2',3'-cyclic-nucleotide 2'-phosphodiesterase: QA639_36825.
  3'-CMP <=> Cytidine. 3'-CMP + H2O <=> Cytidine + Orthophosphate (R02370, EC 3.1.3.6). Catalysed by 5'/3'-nucleotidase: surE.
  Chloranil <=> Tetrachlorohydroquinone. Tetrachlorohydroquinone + NAD+ <=> Chloranil + NADH + H+ (R11585, EC 1.1.1.404). Catalysed by tetrachlorobenzoquinone reductase: QA639_17950.
  3-Hydroxyisovaleryl-CoA <=> 3-Methylcrotonyl-CoA. 3-Hydroxyisovaleryl-CoA <=> 3-Methylcrotonyl-CoA + H2O (R04137, EC 4.2.1.17). Catalysed by enoyl-CoA hydratase: QA639_15750; 3-hydroxyacyl-CoA dehydrogenase / enoyl-CoA hydratase / 3-hydroxybutyryl-CoA epimerase: QA639_10995, QA639_38940.
  (2S,3S)-3-Hydroxy-2-methylbutanoyl-CoA <=> 2-Methylacetoacetyl-CoA. (2S,3S)-3-Hydroxy-2-methylbutanoyl-CoA + NAD+ <=> 2-Methylacetoacetyl-CoA + NADH + H+ (R04203, EC 1.1.1.35). Catalysed by 3-hydroxyacyl-CoA dehydrogenase / enoyl-CoA hydratase / 3-hydroxybutyryl-CoA epimerase: QA639_10995, QA639_38940.
  (2S,3S)-3-Hydroxy-2-methylbutanoyl-CoA <=> 2-Methylbut-2-enoyl-CoA. (2S,3S)-3-Hydroxy-2-methylbutanoyl-CoA <=> 2-Methylbut-2-enoyl-CoA + H2O (R04204, EC 4.2.1.17). Catalysed by enoyl-CoA hydratase: QA639_15750; 3-hydroxyacyl-CoA dehydrogenase / enoyl-CoA hydratase / 3-hydroxybutyryl-CoA epimerase: QA639_10995, QA639_38940.
  2-Methylbut-2-enoyl-CoA <=> (S)-2-Methylbutanoyl-CoA. (S)-2-Methylbutanoyl-CoA + Acceptor <=> 2-Methylbut-2-enoyl-CoA + Reduced acceptor (R03172, EC 1.3.8.7). Catalysed by acyl-CoA dehydrogenase: QA639_01155, QA639_02825, QA639_03090, QA639_07455, QA639_08590, QA639_08785, QA639_09950, QA639_11775, QA639_15170, QA639_15205, QA639_17590, QA639_17860, QA639_18355, QA639_18700, QA639_20085, QA639_26375, QA639_37565, QA639_40475.
  O-1-Alk-1-enyl-2-acyl-sn-glycero-3-phosphoethanolamine <=> 1-Alkenyl-2-acylglycerol. O-1-Alk-1-enyl-2-acyl-sn-glycero-3-phosphoethanolamine + H2O <=> 1-Alkenyl-2-acylglycerol + Ethanolamine phosphate (R07381, EC 3.1.4.3). Catalysed by phospholipase C: QA639_25320.
  4-Carboxy-4-hydroxy-2-oxoadipate <=> (1E)-4-Oxobut-1-ene-1,2,4-tricarboxylate. 4-Carboxy-4-hydroxy-2-oxoadipate <=> (1E)-4-Oxobut-1-ene-1,2,4-tricarboxylate + H2O (R04478, EC 4.2.1.83). Catalysed by 4-oxalmesaconate hydratase: QA639_10565.
  3-(3-Hydroxyphenyl)propanoic acid <=> 3-(2,3-Dihydroxyphenyl)propanoate. 3-(3-Hydroxyphenyl)propanoic acid + Oxygen + NADH + H+ <=> 3-(2,3-Dihydroxyphenyl)propanoate + H2O + NAD+ (R06786, EC 1.14.13.127). Catalysed by 3-(3-hydroxy-phenyl)propionate hydroxylase: QA639_02600, QA639_10820.
  Phenylpropanoate <=> cis-3-(Carboxy-ethyl)-3,5-cyclo-hexadiene-1,2-diol. Phenylpropanoate + Oxygen + NADH + H+ <=> cis-3-(Carboxy-ethyl)-3,5-cyclo-hexadiene-1,2-diol + NAD+ (R06782, EC 1.14.12.19). Catalysed by 3-phenylpropionate/trans-cinnamate dioxygenase ferredoxin reductase component: QA639_14680, QA639_41215.
  5-Hydroxyindoleacetaldehyde <=> 5-Hydroxyindoleacetate. 5-Hydroxyindoleacetaldehyde + NAD+ + H2O <=> 5-Hydroxyindoleacetate + H+ + NADH (R04903, EC 1.2.1.3). Catalysed by aldehyde dehydrogenase (NAD+): QA639_06895, QA639_11660, QA639_12970, QA639_14560, QA639_14630.
  5-Hydroxykynurenamine <=> 4,6-Dihydroxyquinoline. 5-Hydroxykynurenamine + H2O + Oxygen <=> 4,6-Dihydroxyquinoline + Ammonia + Hydrogen peroxide + H2O (R04908, EC 1.4.3.4). Catalysed by monoamine oxidase: QA639_01565, QA639_11990.
  L-Selenocystathionine <=> Selenohomocysteine. L-Selenocystathionine + H2O <=> Selenohomocysteine + Ammonia + Pyruvate (R04941, EC 4.4.1.13). Catalysed by cysteine-S-conjugate beta-lyase: metC.
  Selenohomocysteine <=> L-Selenomethionine. Selenohomocysteine + 5-Methyltetrahydropteroyltri-L-glutamate <=> L-Selenomethionine + Tetrahydropteroyltri-L-glutamate (R09365, EC 2.1.1.13, 2.1.1.14). Catalysed by 5-methyltetrahydrofolate--homocysteine methyltransferase: metH; 5-methyltetrahydropteroyltriglutamate--homocysteine methyltransferase: QA639_27335, metE.
  L-Selenomethionine <=> Methaneselenol. L-Selenomethionine + H2O <=> Methaneselenol + Ammonia + 2-Oxobutanoate (R04770, EC 4.4.1.11). Catalysed by methionine-gamma-lyase: QA639_20215.
  L-Selenomethionine <=> Selenomethionyl-tRNA(Met). ATP + L-Selenomethionine + tRNA(Met) <=> AMP + Diphosphate + Selenomethionyl-tRNA(Met) (R04773, EC 6.1.1.10). Catalysed by methionyl-tRNA synthetase: metG (QA639_04950), metG (QA639_22920).
  2',3'-Cyclic GMP <=> Guanosine 3'-phosphate. 2',3'-Cyclic GMP + H2O <=> Guanosine 3'-phosphate (R05135, EC 3.1.4.16). Catalysed by 2',3'-cyclic-nucleotide 2'-phosphodiesterase: QA639_36825.
  Guanosine 3'-phosphate <=> Guanosine. Guanosine 3'-phosphate + H2O <=> Guanosine + Orthophosphate (R02148, EC 3.1.3.6). Catalysed by 5'/3'-nucleotidase: surE.
  Ethanol <=> Acetaldehyde. Ethanol + 2 Ferricytochrome c <=> 2 Ferrocytochrome c + Acetaldehyde + 2 H+ (R05198, EC 1.1.2.8). Catalysed by alcohol dehydrogenase (cytochrome c): QA639_26435, QA639_30475.
  trans-3-Chloroacrylic acid <=> trans-3-Chloroallyl aldehyde. trans-3-Chloroallyl aldehyde + H2O <=> trans-3-Chloroacrylic acid + 2 H+ (R05237, EC 1.2.1.3). Catalysed by aldehyde dehydrogenase (NAD+): QA639_06895, QA639_11660, QA639_12970, QA639_14560, QA639_14630.
  trans-3-Chloroallyl aldehyde <=> trans-3-Chloro-2-propene-1-ol. trans-3-Chloro-2-propene-1-ol + NAD+ <=> trans-3-Chloroallyl aldehyde + NADH + H+ (R05233, EC 1.1.1.1). Catalysed by alcohol dehydrogenase: QA639_01940, QA639_14480; S-(hydroxymethyl)glutathione dehydrogenase / alcohol dehydrogenase: QA639_16590, QA639_30325, QA639_39640; alcohol dehydrogenase, propanol-preferring: QA639_19660, QA639_37240.
  trans-3-Chloro-2-propene-1-ol <=> trans-1,3-Dichloropropene. trans-1,3-Dichloropropene + H2O <=> trans-3-Chloro-2-propene-1-ol + Hydrochloric acid (R05367, EC 3.8.1.5). Catalysed by haloalkane dehalogenase: QA639_04310.
  cis-3-Chloroacrylic acid <=> cis-3-Chloroallyl aldehyde. cis-3-Chloroallyl aldehyde + H2O <=> cis-3-Chloroacrylic acid + 2 H+ (R05238, EC 1.2.1.3). Catalysed by aldehyde dehydrogenase (NAD+): QA639_06895, QA639_11660, QA639_12970, QA639_14560, QA639_14630.
  cis-3-Chloroallyl aldehyde <=> cis-3-Chloro-2-propene-1-ol. cis-3-Chloro-2-propene-1-ol + NAD+ <=> cis-3-Chloroallyl aldehyde + NADH + H+ (R05234, EC 1.1.1.1). Catalysed by alcohol dehydrogenase: QA639_01940, QA639_14480; S-(hydroxymethyl)glutathione dehydrogenase / alcohol dehydrogenase: QA639_16590, QA639_30325, QA639_39640; alcohol dehydrogenase, propanol-preferring: QA639_19660, QA639_37240.
  cis-3-Chloro-2-propene-1-ol <=> cis-1,3-Dichloropropene. cis-1,3-Dichloropropene + H2O <=> cis-3-Chloro-2-propene-1-ol + Hydrochloric acid (R05368, EC 3.8.1.5). Catalysed by haloalkane dehalogenase: QA639_04310.
  Chloroacetic acid <=> Chloroacetaldehyde. Chloroacetaldehyde + NAD+ + H2O <=> Chloroacetic acid + NADH + H+ (R05286, EC 1.2.1.3). Catalysed by aldehyde dehydrogenase (NAD+): QA639_06895, QA639_11660, QA639_12970, QA639_14560, QA639_14630.
  Chloroacetaldehyde <=> 2-Chloroethanol. 2-Chloroethanol + 2 Ferricytochrome c <=> Chloroacetaldehyde + 2 Ferrocytochrome c + 2 H+ (R05285, EC 1.1.2.8). Catalysed by alcohol dehydrogenase (cytochrome c): QA639_26435, QA639_30475.
  2-Chloroethanol <=> 1,2-Dichloroethane. 1,2-Dichloroethane + H2O <=> 2-Chloroethanol + Hydrochloric acid (R05284, EC 3.8.1.5). Catalysed by haloalkane dehalogenase: QA639_04310.
  Chloroacetic acid <=> Glycolate. Chloroacetic acid + H2O <=> Glycolate + Hydrochloric acid (R05287, EC 3.8.1.2, 3.8.1.3). Catalysed by 2-haloacid dehalogenase: QA639_04915, QA639_07150, QA639_20765, QA639_36650, QA639_41500; haloacetate dehalogenase: QA639_07460.
  Adipyl-CoA <=> 5-Carboxy-2-pentenoyl-CoA. Adipyl-CoA + FAD <=> 5-Carboxy-2-pentenoyl-CoA + FADH2 (R06943, EC 1.3.99.-). Catalysed by acyl-CoA dehydrogenase: QA639_05975.
  2-Chloromaleylacetate <=> 2-Maleylacetate. 2-Chloromaleylacetate + NADH <=> 2-Maleylacetate + NAD+ + Cl- (R05355, EC 1.3.1.32). Catalysed by maleylacetate reductase: QA639_08545.
  Fluorene <=> Fluoren-9-ol. Fluorene + Oxygen + NADH + H+ <=> Fluoren-9-ol + NAD+ + H2O (R05422, EC 1.14.12.12, 1.14.12.-). Catalysed by naphthalene 1,2-dioxygenase ferredoxin component: QA639_32650.
  cis-2-Chloro-4-carboxymethylenebut-2-en-1,4-olide <=> 2-Chloromaleylacetate. cis-2-Chloro-4-carboxymethylenebut-2-en-1,4-olide + H2O <=> 2-Chloromaleylacetate (R05511, EC 3.1.1.45). Catalysed by carboxymethylenebutenolidase: QA639_07720, QA639_11235, QA639_41685.
  4-Chlorocatechol <=> 5-Chloro-2-hydroxymuconic semialdehyde. 4-Chlorocatechol + Oxygen <=> 5-Chloro-2-hydroxymuconic semialdehyde (R05406, EC 1.13.11.2). Catalysed by catechol 2,3-dioxygenase: QA639_03390.
  1-Carboxybiuret <=> Urea-1,3-dicarboxylate. 1-Carboxybiuret + H2O <=> Urea-1,3-dicarboxylate + Ammonia (R12333, EC 3.5.1.131). Catalysed by 1-carboxybiuret hydrolase: QA639_04130.
  Biuret <=> Urea-1-carboxylate. Biuret + H2O <=> Urea-1-carboxylate + Ammonia (R05563, EC 3.5.1.84). Catalysed by biuret amidohydrolase: QA639_04175, QA639_13890.
  D-Galactarate <=> 5-Dehydro-4-deoxy-D-glucarate. D-Galactarate <=> 5-Dehydro-4-deoxy-D-glucarate + H2O (R05608, EC 4.2.1.42). Catalysed by galactarate dehydratase: garD (QA639_10685).
  Cobalt-precorrin 3 <=> Cobalt-precorrin 4. Cobalt-precorrin 3 + S-Adenosyl-L-methionine <=> Cobalt-precorrin 4 + S-Adenosyl-L-homocysteine (R05809, EC 2.1.1.131). Catalysed by precorrin-3B C17-methyltransferase / cobalt-factor III methyltransferase: cobJ.
  L-Allothreonine <=> Glycine. L-Allothreonine <=> Glycine + Acetaldehyde (R06171, EC 4.1.2.48). Catalysed by threonine aldolase: QA639_17780, QA639_27810.
  (R,R)-Tartaric acid <=> 2-Hydroxy-3-oxosuccinate. (R,R)-Tartaric acid + NAD+ <=> 2-Hydroxy-3-oxosuccinate + NADH + H+ (R06180, EC 1.1.1.93). Catalysed by tartrate dehydrogenase/decarboxylase / D-malate dehydrogenase: QA639_15055, QA639_36645.
  4'-Hydroxyacetophenone <=> 4-Hydroxyphenyl acetate. 4'-Hydroxyacetophenone + NADPH + H+ + Oxygen <=> 4-Hydroxyphenyl acetate + NADP+ + H2O (R06892, EC 1.14.13.84). Catalysed by 4-hydroxyacetophenone monooxygenase: QA639_30255.
  Anthracene <=> Anthracene-cis-1,2-dihydrodiol. Anthracene + Oxygen + NADH + H+ <=> Anthracene-cis-1,2-dihydrodiol + NAD+ (R07704, EC 1.14.12.12). Catalysed by naphthalene 1,2-dioxygenase ferredoxin component: QA639_32650.
  2-Fluorobenzoate <=> 2-Fluorocyclohexadiene-cis,cis-1,2-diol-1-carboxylate. 2-Fluorobenzoate + NADH + H+ + Oxygen <=> 2-Fluorocyclohexadiene-cis,cis-1,2-diol-1-carboxylate + NAD+ (R08100, EC 1.14.12.10). Catalysed by benzoate/toluate 1,2-dioxygenase subunit alpha: QA639_32640; benzoate/toluate 1,2-dioxygenase subunit beta: QA639_32645.
  3-Fluorobenzoate <=> 5-Fluorocyclohexadiene-cis,cis-1,2-diol-1-carboxylate. 3-Fluorobenzoate + NADH + H+ + Oxygen <=> 5-Fluorocyclohexadiene-cis,cis-1,2-diol-1-carboxylate + NAD+ (R08109, EC 1.14.12.10). Catalysed by benzoate/toluate 1,2-dioxygenase subunit alpha: QA639_32640; benzoate/toluate 1,2-dioxygenase subunit beta: QA639_32645.
  4-Fluorocatechol <=> 3-Fluoro-cis,cis-muconate. 4-Fluorocatechol + Oxygen <=> 3-Fluoro-cis,cis-muconate (R08115, EC 1.13.11.1). Catalysed by catechol 1,2-dioxygenase: QA639_18050.
  3-Fluoro-cis,cis-muconate <=> 4-Fluoromuconolactone (R08116, EC 5.5.1.1). Catalysed by muconate cycloisomerase: QA639_18045.
  4-Fluoromuconolactone <=> 2-Maleylacetate. 4-Fluoromuconolactone + H2O <=> 2-Maleylacetate + Hydrofluoric acid (R08121, EC 3.1.1.45). Catalysed by carboxymethylenebutenolidase: QA639_07720, QA639_11235, QA639_41685.
  4-Fluorobenzoate <=> 4-Fluorocyclohexadiene-cis,cis-1,2-diol-1-carboxylate. 4-Fluorobenzoate + NADH + H+ + Oxygen <=> 4-Fluorocyclohexadiene-cis,cis-1,2-diol-1-carboxylate + NAD+ (R08110, EC 1.14.12.10). Catalysed by benzoate/toluate 1,2-dioxygenase subunit alpha: QA639_32640; benzoate/toluate 1,2-dioxygenase subunit beta: QA639_32645.
  Linamarin <=> Acetone cyanohydrin. Linamarin + H2O <=> Acetone cyanohydrin + beta-D-Glucose (R10040, EC 3.2.1.21). Catalysed by beta-glucosidase: QA639_08550.
  Biotin sulfoxide <=> Biotin. Biotin sulfoxide + NADPH + H+ <=> Biotin + NADP+ + H2O (R10127, EC 1.-.-.-). Catalysed by biotin/methionine sulfoxide reductase: QA639_08190.
  2-Dehydro-3-deoxy-L-fuconate <=> 2,4-Diketo-3-deoxy-L-fuconate. 2-Dehydro-3-deoxy-L-fuconate + NAD+ <=> 2,4-Diketo-3-deoxy-L-fuconate + NADH + H+ (R10690, EC 1.1.1.434). Catalysed by 2-dehydro-3-deoxy-L-fuconate 4-dehydrogenase: QA639_18630.
  Propane <=> Propan-2-ol. Propane + NADH + H+ + Oxygen <=> Propan-2-ol + NAD+ + H2O (R10702, EC 1.14.13.227). Catalysed by propane 2-monooxygenase large subunit: QA639_17710; propane 2-monooxygenase small subunit: QA639_17720; propane monooxygenase reductase component: QA639_17715; propane monooxygenase coupling protein: QA639_17725.
  Propan-2-ol <=> Acetone. Propan-2-ol + NAD+ <=> Acetone + NADH + H+ (R10703, EC 1.1.1.-). Catalysed by alcohol dehydrogenase: QA639_13220; NAD+-dependent secondary alcohol dehydrogenase Adh1: QA639_17705.
  (S)-2-Aminobutanoate <=> 2-Oxobutanoate. (S)-2-Aminobutanoate + 2-Oxoglutarate <=> 2-Oxobutanoate + L-Glutamate (R10991, EC 2.6.1.42). Catalysed by branched-chain amino acid aminotransferase: QA639_07650.
  (S)-2-Aminobutanoate <=> gamma-L-Glutamyl-L-2-aminobutyrate. ATP + L-Glutamate + (S)-2-Aminobutanoate <=> ADP + Orthophosphate + gamma-L-Glutamyl-L-2-aminobutyrate (R10993, EC 6.3.2.2). Catalysed by glutamate---cysteine ligase: QA639_38915.
  gamma-L-Glutamyl-L-2-aminobutyrate <=> Ophthalmate. ATP + gamma-L-Glutamyl-L-2-aminobutyrate + Glycine <=> ADP + Orthophosphate + Ophthalmate (R10994, EC 6.3.2.3). Catalysed by glutathione synthase: gshB.
  Oxamate <=> Oxalate. Oxamate + H2O <=> Oxalate + Ammonia (R11617, EC 3.5.1.126). Catalysed by oxamate amidohydrolase: ggt.
  H. pylori KDO2-lipid IVA <=> Stearoyl-KDO2-lipid IVA. Octadecanoyl-[acyl-carrier protein] + H. pylori KDO2-lipid IVA <=> Stearoyl-KDO2-lipid IVA + Acyl-carrier protein (R12193, EC 2.3.1.-). Catalysed by Kdo2-lipid IVA lauroyltransferase/acyltransferase: QA639_18435.
  Acyl-[acyl-carrier protein] <=> Acyl phosphate. Acyl-[acyl-carrier protein] + Orthophosphate <=> Acyl phosphate + Acyl-carrier protein (R12240, EC 2.3.1.274). Catalysed by phosphate acyltransferase: plsX (QA639_24550).
  Daidzin <=> Daidzein. Daidzin + H2O <=> Daidzein + beta-D-Glucose (R13051, EC 3.2.1.21). Catalysed by beta-glucosidase: QA639_08550.
  Acyl-[acyl-carrier protein] + Malonyl-[acyl-carrier protein] <=> 3-Oxoacyl-[acyl-carrier protein] + CO2 + Acyl-carrier protein (R02768, EC 2.3.1.179, 2.3.1.41). Catalysed by 3-oxoacyl-[acyl-carrier-protein] synthase I: fabB; 3-oxoacyl-[acyl-carrier-protein] synthase II: fabF, QA639_18440, QA639_18445.
  1,3,4,6-Tetrachloro-1,4-cyclohexadiene + H2O <=> 2,4,5-Trichloro-2,5-cyclohexadiene-1-ol + Hydrochloric acid (R05369, EC 3.8.1.5). Catalysed by haloalkane dehalogenase: QA639_04310.
  2,4,5-Trichloro-2,5-cyclohexadiene-1-ol + H2O <=> 2,5-Dichloro-2,5-cyclohexadiene-1,4-diol + Hydrochloric acid (R05370, EC 3.8.1.5). Catalysed by haloalkane dehalogenase: QA639_04310.
  Magnesium protoporphyrin monomethyl ester + S-Adenosyl-L-methionine + H2O <=> 13(1)-Hydroxy-magnesium-protoporphyrin IX 13-monomethyl ester + 5'-Deoxyadenosine + L-Methionine (R06268, EC 1.21.98.3). Catalysed by anaerobic magnesium-protoporphyrin IX monomethyl ester cyclase: bchE (QA639_41595).
  13(1)-Hydroxy-magnesium-protoporphyrin IX 13-monomethyl ester + S-Adenosyl-L-methionine <=> 13(1)-Oxo-magnesium-protoporphyrin IX 13-monomethyl ester + 5'-Deoxyadenosine + L-Methionine (R06269, EC 1.21.98.3). Catalysed by anaerobic magnesium-protoporphyrin IX monomethyl ester cyclase: bchE.
  13(1)-Oxo-magnesium-protoporphyrin IX 13-monomethyl ester + S-Adenosyl-L-methionine <=> Divinylprotochlorophyllide + 5'-Deoxyadenosine + L-Methionine (R06270, EC 1.21.98.3). Catalysed by anaerobic magnesium-protoporphyrin IX monomethyl ester cyclase: bchE.

Other genes on the map
  ccoN (QA639_33160): cytochrome-c oxidase, cbb3-type subunit I [K00404; EC 7.1.1.9]
  ccoN (QA639_37150): cytochrome-c oxidase, cbb3-type subunit I [K00404; EC 7.1.1.9]
  ccoO (QA639_33155): cytochrome-c oxidase, cbb3-type subunit II [K00405]
  ccoO (QA639_37145): cytochrome-c oxidase, cbb3-type subunit II [K00405]
  ccoP (QA639_33145): cytochrome-c oxidase, cbb3-type subunit III [K00406]
  ccoP (QA639_37135): cytochrome-c oxidase, cbb3-type subunit III [K00406]
  QA639_33150: cbb3-type cytochrome c oxidase subunit 3 [K00407]
  QA639_37140: cbb3-type cytochrome c oxidase subunit 3 [K00407]
  QA639_11230: cytochrome c1 [K00410]
  petA (QA639_11225): ubiquinol-cytochrome c reductase iron-sulfur subunit [K00411; EC 7.1.1.8]
  QA639_06825: acyl-CoA desaturase [K00507; EC 1.14.19.1]
  QA639_04460: F0F1 ATP synthase subunit A [K02108]
  QA639_04445: ATP F0F1 synthase subunit B [K02109]
  QA639_04450: F0F1 ATP synthase subunit B [K02109]
  QA639_04455: F0F1 ATP synthase subunit C [K02110]
  atpA (QA639_02155): F0F1 ATP synthase subunit alpha [K02111; EC 7.1.2.2, 7.2.2.1]
  atpD (QA639_02165): F0F1 ATP synthase subunit beta [K02112; EC 7.1.2.2, 7.2.2.1]
  QA639_02150: F0F1 ATP synthase subunit delta [K02113]
  QA639_02170: F0F1 ATP synthase subunit epsilon [K02114]
  QA639_02160: F0F1 ATP synthase subunit gamma [K02115]
  QA639_38835: cytochrome c oxidase assembly protein [K02258]
  ctaD (QA639_09730): cytochrome c oxidase subunit I [K02274; EC 7.1.1.9]
  ctaD (QA639_26780): cytochrome c oxidase subunit I [K02274; EC 7.1.1.9]
  QA639_26830: b(o/a)3-type cytochrome-c oxidase subunit 1 [K02274; EC 7.1.1.9]
  ctaD (QA639_38850): cytochrome c oxidase subunit I [K02274; EC 7.1.1.9]
  coxB (QA639_09735): cytochrome c oxidase subunit II [K02275; EC 7.1.1.9]
  coxB (QA639_26785): cytochrome c oxidase subunit II [K02275; EC 7.1.1.9]
  QA639_26835: cytochrome C oxidase subunit II [K02275; EC 7.1.1.9]
  coxB (QA639_38855): cytochrome c oxidase subunit II [K02275; EC 7.1.1.9]
  QA639_09725: cytochrome c oxidase subunit 3 [K02276; EC 7.1.1.9]
  QA639_26770: heme-copper oxidase subunit III family protein [K02276; EC 7.1.1.9]
  QA639_26775: cytochrome c oxidase subunit 3 [K02276; EC 7.1.1.9]
  QA639_38830: cytochrome c oxidase subunit 3 [K02276; EC 7.1.1.9]
  QA639_09720: cytochrome C oxidase subunit IV family protein [K02277; EC 7.1.1.9]
  QA639_26765: cytochrome C oxidase subunit IV family protein [K02277; EC 7.1.1.9]
  cyoC (QA639_40550): cytochrome o ubiquinol oxidase subunit III [K02299]
  cyoD (QA639_40555): cytochrome o ubiquinol oxidase subunit IV [K02300]
  QA639_11665: RbsD/FucU family protein [K02431; EC 5.1.3.29]
  waaF (QA639_29205): lipopolysaccharide heptosyltransferase II [K02843; EC 2.4.99.24]
  QA639_29190: O-antigen ligase family protein [K02847; EC 2.4.99.26]
  QA639_31340: penicillin-binding protein 2 [K03587; EC 3.4.16.4]
  mtgA (QA639_41070): monofunctional biosynthetic peptidoglycan transglycosylase [K03814; EC 2.4.99.28]
  QA639_35115: aromatic ring-hydroxylating dioxygenase subunit alpha [K03862; EC 1.14.13.82]
  QA639_35105: PDR/VanB family oxidoreductase [K03863]
  QA639_04185: NAD(P)/FAD-dependent oxidoreductase [K03885; EC 1.6.5.9]
  QA639_07950: NAD(P)/FAD-dependent oxidoreductase [K03885; EC 1.6.5.9]
  QA639_16000: FAD-dependent oxidoreductase [K03885; EC 1.6.5.9]
  QA639_15960: PBP1A family penicillin-binding protein [K05366; EC 2.4.99.28, 3.4.16.4]
  QA639_18530: penicillin-binding protein 1A [K05366; EC 2.4.99.28, 3.4.16.4]
  QA639_20495: penicillin-binding protein 1A [K05366; EC 2.4.99.28, 3.4.16.4]
  QA639_37700: transglycosylase domain-containing protein [K05366; EC 2.4.99.28, 3.4.16.4]
  QA639_41340: penicillin-binding protein 1A [K05366; EC 2.4.99.28, 3.4.16.4]
  pbpC (QA639_23355): penicillin-binding protein 1C [K05367; EC 2.4.99.28]
  QA639_22905: D-alanyl-D-alanine carboxypeptidase [K07258; EC 3.4.16.4]
  QA639_02915: c-type cytochrome [K08738]
  QA639_07190: cytochrome c family protein [K08738]
  QA639_07505: c-type cytochrome [K08738]
  QA639_17605: c-type cytochrome [K08738]
  QA639_34570: cytochrome c family protein [K08738]
  QA639_38675: cytochrome c family protein [K08738]
  QA639_40525: c-type cytochrome [K08738]

The pathway described above: Metabolic pathways - Bradyrhizobium pachyrhizi
KEGG pathway bpah01100

Modules complete in this genome
  Valine/isoleucine biosynthesis, pyruvate => valine / 2-oxobutanoate => isoleucine (M00019)
  Serine biosynthesis, glycerate-3P => serine (M00020)
  Cysteine biosynthesis, serine => cysteine (M00021)
  Shikimate pathway, phosphoenolpyruvate + erythrose-4P => chorismate (M00022)
  Tryptophan biosynthesis, chorismate => tryptophan (M00023)
  Tetrahydrofolate biosynthesis, GTP => THF (M00126)
  Histidine biosynthesis, PRPP => histidine (M00026)
  Ornithine biosynthesis, glutamate => ornithine (M00028)
  De novo purine biosynthesis, PRPP + glutamine => IMP (M00048)
  Adenine ribonucleotide biosynthesis, IMP => ADP,ATP (M00049)
  Guanine ribonucleotide biosynthesis, IMP => GDP,GTP (M00050)
  Pyrimidine ribonucleotide biosynthesis, UMP => UDP/UTP,CDP/CTP (M00052)
  Cytochrome c oxidase, cbb3-type (M00156)
  Polyamine biosynthesis, arginine => ornithine => putrescine (M00134)
  Leucine degradation, leucine => acetoacetate + acetyl-CoA (M00036)
  beta-Oxidation, acyl-CoA synthesis (M00086)
  NADH:quinone oxidoreductase, prokaryotes (M00144)
  Succinate dehydrogenase, prokaryotes (M00149)
  Citrate cycle, first carbon oxidation, oxaloacetate => 2-oxoglutarate (M00010)
  Citrate cycle, second carbon oxidation, 2-oxoglutarate => oxaloacetate (M00011)
  Glyoxylate cycle (M00012)
  Glycolysis, core module involving three-carbon compounds (M00002)
  Gluconeogenesis, oxaloacetate => fructose-6P (M00003)
  Pentose phosphate pathway (Pentose phosphate cycle) (M00004)
  PRPP biosynthesis, ribose-5P => PRPP (M00005)
  Pentose phosphate pathway, oxidative phase, glucose-6P => ribulose-5P (M00006)
  Glycolysis (Embden-Meyerhof pathway), glucose => pyruvate (M00001)
  NAD biosynthesis, aspartate => quinolinate => NAD (M00115)
  Glutathione biosynthesis, glutamate => glutathione (M00118)
  Pantothenate biosynthesis, valine/L-aspartate => pantothenate (M00119)
  Pentose phosphate pathway, non-oxidative phase, fructose-6P => ribose-5P (M00007)
  Citrate cycle (TCA cycle, Krebs cycle) (M00009)
  Proline biosynthesis, glutamate => proline (M00015)
  Lysine biosynthesis, succinyl-DAP pathway, aspartate => lysine (M00016)
  Threonine biosynthesis, aspartate => homoserine => threonine (M00018)
  Coenzyme A biosynthesis, pantothenate => CoA (M00120)
  Cobalamin biosynthesis, cobyrinate a,c-diamide => cobalamin (M00122)
  Biotin biosynthesis, pimeloyl-ACP/CoA => biotin (M00123)
  Propanoyl-CoA metabolism, propanoyl-CoA => succinyl-CoA (M00741)
  Cytochrome bc1 complex respiratory unit (M00151)
  Cytochrome c oxidase, prokaryotes (M00155)
  UDP-Glc biosynthesis, Glc => UDP-Glc (M00549)
  Glycine cleavage system (M00621)
  Cytochrome o ubiquinol oxidase (M00417)
  Assimilatory nitrate reduction, nitrate => ammonia (M00531)
  Sulfur oxidation, SOX system, thiosulfate => sulfate (M00595)
  Trehalose biosynthesis, D-glucose-1P => trehalose (M00565)
  Catechol ortho-cleavage, catechol => 3-oxoadipate (M00568)
  Isoleucine biosynthesis, threonine => 2-oxobutanoate => isoleucine (M00570)
  F-type ATPase, prokaryotes and chloroplasts (M00157)
  Leucine biosynthesis, 2-oxoisovalerate => 2-oxoisocaproate (M00432)
  Fatty acid biosynthesis, initiation (M00082)
  Fatty acid biosynthesis, elongation (M00083)
  CAM (Crassulacean acid metabolism), dark (M00168)
  Pyruvate oxidation, pyruvate => acetyl-CoA (M00307)
  beta-Oxidation (M00087)
  Phosphatidylcholine (PC) biosynthesis, PE => PC (M00091)
  Phosphatidylethanolamine (PE) biosynthesis, PA => PS => PE (M00093)
  Reductive pentose phosphate cycle (Calvin cycle) (M00165)
  CAM (Crassulacean acid metabolism), light (M00169)
  Nitrogen fixation, nitrogen => ammonia (M00175)
  Arginine biosynthesis, ornithine => arginine (M00844)
  dTDP-L-Rha biosynthesis, Glc-1P => dTDP-L-Rha (M00793)
  Glycogen biosynthesis, glucose-1P => glycogen/starch (M00854)
  Lipoic acid biosynthesis, plants and bacteria, octanoyl-ACP => dihydrolipoyl-E2/H (M00881)
  Molybdenum cofactor biosynthesis, GTP => molybdenum cofactor (M00880)
  Proline degradation, proline => glutamate (M00970)
  Cobalamin biosynthesis, aerobic, uroporphyrinogen III => precorrin 2 => cobyrinate a,c-diamide (M00925)
  UDP-GlcNAc biosynthesis, prokaryotes, Fru-6P => UDP-GlcNAc (M00909)
  Adenine ribonucleotide degradation, AMP => Urate (M00958)
  UDP-MurNAc biosynthesis, Fru-6P => UDP-MurNAc (M00995)
  GDP-L-Fuc biosynthesis, GDP-Man => GDP-L-Fuc (M01016)
  PreQ1 biosynthesis, GTP => 7-Aminomethyl-7-deazaguanine (M00988)
  UDP-GlcA/GalA biosynthesis, UDP-Glc => UDP-GlcA => UDP-GalA (M00999)
  UDP-ManNAc3NAcA biosynthesis, UDP-GlcNAc => UDP-ManNAc3NAcA (M01035)
  GDP-D-Rha4N biosynthesis, Fru-6P => GDP-D-Rha4N (M01006)
  UDP-Galf biosynthesis, UDP-Glc => UDP-Galf (M01004)
  GDP-Man biosynthesis, Fru-6P => GDP-Man (M01000)

Related pathways
  Glycolysis / Gluconeogenesis; Citrate cycle (TCA cycle); Pentose phosphate pathway; Pentose and glucuronate interconversions; Fructose and mannose metabolism; Galactose metabolism; Ascorbate and aldarate metabolism; Fatty acid biosynthesis; Fatty acid degradation; Secondary bile acid biosynthesis; Ubiquinone and other terpenoid-quinone biosynthesis; Oxidative phosphorylation; Arginine biosynthesis; Purine metabolism; Pyrimidine metabolism; Alanine, aspartate and glutamate metabolism; Glycine, serine and threonine metabolism; Monobactam biosynthesis; Cysteine and methionine metabolism; Valine, leucine and isoleucine degradation; Valine, leucine and isoleucine biosynthesis; Lysine biosynthesis; Lysine degradation; Penicillin and cephalosporin biosynthesis; Arginine and proline metabolism; Carbapenem biosynthesis; Histidine metabolism; Tyrosine metabolism; Phenylalanine metabolism; Chlorocyclohexane and chlorobenzene degradation; Benzoate degradation; Bisphenol degradation; Fluorobenzoate degradation; Tryptophan metabolism; Phenylalanine, tyrosine and tryptophan biosynthesis; Novobiocin biosynthesis; Phenazine biosynthesis; beta-Alanine metabolism; Taurine and hypotaurine metabolism; Phosphonate and phosphinate metabolism; Selenocompound metabolism; Cyanoamino acid metabolism; D-Amino acid metabolism; Glutathione metabolism; Starch and sucrose metabolism; Other glycan degradation; Other types of O-glycan biosynthesis; Mannose type O-glycan biosynthesis; Amino sugar and nucleotide sugar metabolism; Streptomycin biosynthesis; Polyketide sugar unit biosynthesis; Acarbose and validamycin biosynthesis; Lipopolysaccharide biosynthesis; O-Antigen nucleotide sugar biosynthesis; Exopolysaccharide biosynthesis; Peptidoglycan biosynthesis; Teichoic acid biosynthesis; Glycerolipid metabolism; Inositol phosphate metabolism; Glycerophospholipid metabolism; Pyruvate metabolism; Xylene degradation; Toluene degradation; Polycyclic aromatic hydrocarbon degradation; Chloroalkane and chloroalkene degradation; Naphthalene degradation; Aminobenzoate degradation; Glyoxylate and dicarboxylate metabolism; Nitrotoluene degradation; Propanoate metabolism; Ethylbenzene degradation; Styrene degradation; Butanoate metabolism; C5-Branched dibasic acid metabolism; One carbon pool by folate; Methane metabolism; Carbon fixation in photosynthetic organisms; Thiamine metabolism; Riboflavin metabolism; Vitamin B6 metabolism; Nicotinate and nicotinamide metabolism; Pantothenate and CoA biosynthesis; Biotin metabolism; Lipoic acid metabolism; Folate biosynthesis; Atrazine degradation; Porphyrin metabolism; Terpenoid backbone biosynthesis; Limonene degradation; Carotenoid biosynthesis; Pinene, camphor and geraniol degradation; Sesquiterpenoid and triterpenoid biosynthesis; Nitrogen metabolism; Sulfur metabolism; Caprolactam degradation; Degradation of flavonoids; Biosynthesis of various plant secondary metabolites; Biosynthesis of unsaturated fatty acids; Biosynthesis of enediyne antibiotics
